One subsystem of Gut microbiome atlas model msp_0026, a genome-scale metabolic model of Paraprevotella clara (metagenomic species pangenome msp_0026): 9 reactions.
The model file names no subsystems; reactions are grouped by the subsystem or pathway that their identifiers have in BiGG, VMH, KEGG or MetaCyc, so a group may be only a fragment of its pathway.

1. Oxalosuccinate:NADP+ oxidoreductase (decarboxylating), EC 1.1.1.42
   H+ + Oxalosuccinate → CO2 + 2-Oxoglutarate  (cytosol)

2. 2-oxoglutarate:ferredoxin oxidoreductase (decarboxylating), EC 1.2.7.3
   CoA + 2-Oxoglutarate + 2 Oxidizedferredoxin → CO2 + 2 H+ + Succinyl-CoA + 2 Reducedferredoxin  (cytosol)

3. (S)-malate:NAD+ oxidoreductase, EC 1.1.1.37
   NAD + L-Malate ⇌ NADH + Oxaloacetate + H+  (cytosol)

4. Pyruvate:carbon-dioxide ligase (ADP-forming), EC 6.4.1.1
   ATP + Pyruvate + H2CO3 ⇌ ADP + Phosphate + Oxaloacetate + H+  (cytosol)

5. (S)-Malate hydro-lyase, EC 4.2.1.2
   L-Malate ⇌ H2O + Fumarate  (cytosol)

6. Succinate:ubiquinone oxidoreductase, EC 1.3.5.1
   Succinate + Q ⇌ Fumarate + QH2  (cytosol)

7. citrate hydro-lyase, EC 4.2.1.3, 4.2.1.4
   Citrate ⇌ H2O + cis-Aconitate  (cytosol)

8. isocitrate hydro-lyase, EC 4.2.1.3
   Isocitrate ⇌ H2O + cis-Aconitate  (cytosol)

9. Isocitrate:NADP+ oxidoreductase (decarboxylating), EC 1.1.1.42
   NADPH + H+ + Oxalosuccinate → NADP + Isocitrate  (cytosol)

Subsystem: Citrate cycle (TCA cycle)